One subsystem of Model Exported from COBRA Toolbox (emilpaulitz/PCM), a genome-scale metabolic model of an organism or community that the file does not name: 3 reactions and 1 gene.

reaction | equation | compartment | EC | gene rule | PMID
ATP:CMP phosphotransferase | Adenosine 5-triphosphate + Cytidine 5-monophosphate + 0.447201 prot_standard → Adenosine 5-diphosphate + CDP | chloroplast | 2.7.4.14, 2.7.4.25 | - | -
ATP:CMP phosphotransferase (reversible) | Adenosine 5-diphosphate + CDP + 0.447201 prot_standard → Adenosine 5-triphosphate + Cytidine 5-monophosphate | chloroplast | 2.7.4.14, 2.7.4.25 | - | -
ATP:CDP phosphotransferase | Adenosine 5-triphosphate + CDP + 0.00284732 prot_G01474 → Adenosine 5-diphosphate + Cytidine triphosphate | chloroplast | 2.7.4.6 | ATN13_5G62130 | -

Subsystem: MetaCyc:CMP phosphorylation